TparvaMuguga (maureencarey/paradigm): genome-scale metabolic model of an organism or community that the file does not name
File gf_no_ortho_TparvaMuguga.xml in the GitHub repository maureencarey/paradigm.

The model has 1163 reactions, 1089 metabolites and 412 genes. Metabolites by compartment: cytoplasm 942, extracellular 146, lysosome 1.
The model file names no subsystems; reactions are grouped by the subsystem or pathway that their identifiers have in BiGG, VMH, KEGG or MetaCyc, so a group may be only a fragment of its pathway.

Subsystems (reactions, genes):
- Exchange and demand reactions: 145, 0
- Glycerophospholipid metabolism: 73, 30
- Cofactor and Prosthetic Group Biosynthesis: 71, 61
- Nucleotide Salvage Pathway: 68, 39
- Glycerolipid metabolism: 54, 5
- Transport, extracellular: 52, 14
- Transport: 40, 16
- Transport, Inner Membrane: 39, 7
- Cell Envelope Biosynthesis: 35, 7
- Fatty acid synthesis: 30, 3
- Glycolysis / Gluconeogenesis: 29, 30
- Alternate Carbon Metabolism: 23, 29
- Oxidative Phosphorylation: 23, 25
- tRNA charging: 21, 38
- Purine and Pyrimidine Biosynthesis: 19, 16
- Fatty Acid Metabolism: 18, 4
- Reactions with no subsystem: 15, 6
- Citric Acid Cycle: 14, 13
- Cysteine Metabolism: 14, 16
- Lipids: 13, 5
- Valine, leucine and isoleucine degradation: 12, 5
- Phospholipid Biosynthesis: 11, 10
- Pentose phosphate pathway: 10, 8
- Purine metabolism: 10, 7
- N-Glycan biosynthesis: 10, 5
- Methionine Metabolism: 9, 8
- Pyruvate metabolism: 9, 7
- Quinone Biosynthesis: 9, 7
- Lipopolysaccharide Biosynthesis / Recycling: 8, 6
- Fatty acid activation: 8, 3
- Fatty acid elongation: 7, 2
- Nucleotides: 7, 6
- Membrane Lipid Metabolism: 7, 0
- Peptide metabolism: 7, 0
- Alanine and Aspartate Metabolism: 6, 5
- Arginine and proline metabolism: 6, 6
- Glutamate metabolism: 6, 7
- Sterol Metabolism: 6, 2
- Glycine, serine and threonine metabolism: 6, 4
- Sphingolipid metabolism: 5, 2
- Tyrosine, Tryptophan, and Phenylalanine Metabolism: 5, 3
- Butanoate metabolism: 5, 3
- Lipid & Cell Wall Metabolism: 5, 3
- TCA cycle: 5, 3
- Glycine and Serine Metabolism: 5, 3
- Photosynthesis: 5, 4
- Folate biosynthesis: 5, 2
- Retinol metabolism: 5, 1
- Folate Metabolism: 4, 4
- Valine, leucine, and isoleucine metabolism: 4, 5
- Lysine metabolism: 4, 3
- Vitamins & Cofactor Biosynthesis: 4, 1
- Fatty Acid Degradation: 4, 3
- Fructose and mannose metabolism: 4, 4
- Membrane bioenergetics: 4, 3
- Pyrimidine metabolism: 4, 4
- One carbon pool by folate: 4, 3
- Selenoamino acid metabolism: 4, 2
- Porphyrin and chlorophyll metabolism: 4, 5
- Fatty acid oxidation: 4, 1
- Cholesterol metabolism: 3, 2
- Redox Metabolism: 3, 2
- Polyprenyl Metabolism: 3, 2
- Fatty acid biosynthesis: 3, 2
- Energy Metabolism: 3, 6
- Nitrogen metabolism: 3, 2
- Carbohydrates and related molecules: 3, 3
- Drug metabolism - other enzymes: 3, 3
- NAD Metabolism: 3, 2
- Glutathione metabolism: 3, 0
- Biosynthesis of steroids: 3, 3
- Glycolysis / Gluconeogenesis;Carbon fixation: 3, 2
- Biomass and maintenance functions: 2, 11
- Anaplerotic Reactions: 2, 2
- Histidine metabolism: 2, 2
- Aromatic Compounds Degradation, Toluene Pathway: 2, 1
- Gluconeogenesis: 2, 3
- Starch and sucrose metabolism: 2, 2
- Methylglyoxal Metabolism: 2, 2
- Phospholipid Metabolism: 2, 1
- Nucleotide Metabolism: 2, 2
- Respiratory chain: 2, 1
- Inositol phosphate metabolism: 2, 7
- Transport, thylakoid lumen: 2, 1
- Fatty acid elongation in mitochondria: 2, 1
- Carbon fixation: 2, 3
- Sterol Biosynthesis: 2, 0
- Aminosugars metabolism: 1, 1
- Teichoic acid biosynthesis: 1, 1
- Ubiquinone Biosynthesis: 1, 1
- Amino acid metabolism: Proline and Arginine metabolism: 1, 1
- ROS Detoxification: 1, 2
- Cofactor and Prosthetic Group Metabolism: 1, 4
- Riboflavin metabolism: 1, 1
- Threonine and Lysine Metabolism: 1, 1
- Other Amino Acid Metabolism: 1, 1
- Pyruvate Met: 1, 1
- Phenylalanine metabolism: 1, 1
- Nitrite metabolism: 1, 1
- Transport of unknown mechanism: 1, 1
- Pentose and glucuronate interconversions: 1, 1
- Terpenoid backbone biosynthesis: 1, 1
- Alanine, aspartate and glutamate metabolism: 1, 1
- Tryptophan metabolism: 1, 1
- Lipid Metabolism: 1, 2
- Translation: 1, 1
- Central Metabolism: 1, 1
- Thiamin Biosynthesis: 1, 1
- Cofactor biosynthesis: Riboflavin biosynthesis: 1, 2
- Alternate Carbon, Butanediol Metabolism: 1, 2
- Aromatic Acid Breakdown: 1, 1
- Nicotinate and nicotinamide metabolism: 1, 1
- Drug metabolism - cytochrome P450: 1, 1
- Sulfite metabolism: 1, 1
- Vitamins and Cofactor Biosynthesis: 1, 9
- Pantothenate and CoA biosynthesis: 1, 2
- CoA Catabolism: 1, 2
- Urea cycle/amino group metabolism: 1, 2
- Peptidoglycan Metabolism: 1, 1
- Coenzymes and prosthetic groups: 1, 1
- Citrate cycle (TCA cycle): 1, 1
- FUM transport: 1, 0
- Phosphoglycerolipid metabolism: 1, 0
- Pyruvate metabolism;Glyoxylate metabolism: 1, 0
- ATP-driven transport: 1, 0
- Secondary transporters: 1, 0
- Glycolysis/Gluconeogensis/Butanoate metabolism: 1, 0
- Glycolysis / Gluconeogenesis;Alanine and aspartate metabolism: 1, 1
- Starch metabolism: 1, 3
- tRNA Metabolism: 1, 1
- Phenylalanine, tyrosine and tryptophan biosynthesis: 1, 1
- Pyruvate metabolism;CO2 fixation: 1, 1
- C5-Branched dibasic acid metabolism: 1, 1
- Carotenoid biosynthesis: 1, 1
- TCA cycle;CO2 fixation: 1, 2
- Transport, ABC system: 1, 1
- Intracellular demand: 1, 0
- Amino Acid Metabolism: 1, 0
- Transport, Lysosomal: 1, 0
- Transport, mitochondria: 1, 0
- Pyrimidine synthesis: 1, 0

Biomass reaction generic_biomass: 0.1364 L-Alanine + 0.1349 L-Arginine + 0.6245 L-Asparagine + 0.2994 L-Aspartate + 60.01 ATP + 0.0674 L-Cysteine + 0.1353 L-Glutamine + 0.3505 L-Glutamate + 0.1827 Glycine + 0.1063 L-Histidine + 0.3566 L-Isoleucine + 0.3405 L-Leucine + 0.5124 L-Lysine + 0.1019 L-Methionine + 0.1823 L-Phenylalanine + 0.1085 L-Proline + 0.3055 L-Serine + 0.2045 L-Threonine + 0.02095 L-Tryptophan + 0.1379 L-Tyrosine + 0.203 L-Valine => 59.81 ADP + biomass + 59.81 H+ + 59.806 Phosphate

Biomass reaction protein aggregate reaction for biomass: 0.1364 L-Alanyl-tRNA(Ala) + 0.1349 L-Arginyl-tRNA(Arg) + 0.6245 L-Asparaginyl-tRNA(Asn) + 0.2994 L-Aspartyl-tRNA(Asp) + 0.0674 L-Cysteinyl-tRNA(Cys) + 0.1 N Formylmethionyl tRNA + 0.1353 L-Glutaminyl-tRNA(Gln) + 0.3505 L-Glutamyl-tRNA(Glu) + 0.1827 Glycyl-tRNA(Gly) + 0.1063 L-Histidyl-tRNA(His) + 0.3566 L-Isoleucyl-tRNA(Ile) + 0.3405 L-Leucyl-tRNA(Leu) + 0.5124 L-Lysine-tRNA (Lys) + 0.1019 L-Methionyl-tRNA (Met) + 0.1823 L-Phenylalanyl-tRNA(Phe) + 0.1085 L-Prolyl-tRNA(Pro) + 0.3055 L-Seryl-tRNA(Ser) + 0.2045 L-Threonyl-tRNA(Thr) + 0.02095 L-Tryptophanyl-tRNA(Trp) + 0.1379 L-Tyrosyl-tRNA(Tyr) + 0.203 L-Valyl-tRNA(Val) => protein